Biosynthesis of cofactors - Electrophorus electricus (electric eel)
KEGG pathway eee01240
Organism: Electrophorus electricus (electric eel) (Eukaryotes > Animals > Fishes > Gymnotiformes)
Genes are placed on KEGG's reference pathway by orthology. The organism may not use every step.
Class: Pathway map

Heme biosynthesis, animals and fungi, glycine => heme (module M00868, complete in this genome):
(1) Glycine => 5-Aminolevulinate. Succinyl-CoA + Glycine <=> 5-Aminolevulinate + CoA + CO2 (R00830, EC 2.3.1.37). Catalysed by 5-aminolevulinate synthase: alas2 (113581077), alas1 (113582014).
(2) 5-Aminolevulinate => Porphobilinogen. 2 5-Aminolevulinate <=> Porphobilinogen + 2 H2O (R00036, EC 4.2.1.24). Catalysed by porphobilinogen synthase: alad (113588086).
(3) Porphobilinogen => Hydroxymethylbilane. 4 Porphobilinogen + H2O <=> Hydroxymethylbilane + 4 Ammonia (R00084, EC 2.5.1.61). Catalysed by hydroxymethylbilane synthase: hmbsa (113570276), 113573383.
(4) Hydroxymethylbilane => Uroporphyrinogen III. Hydroxymethylbilane <=> Uroporphyrinogen III + H2O (R03165, EC 4.2.1.75). Catalysed by uroporphyrinogen-III synthase: uros (113581563).
(5) Uroporphyrinogen III => Coproporphyrinogen III. Uroporphyrinogen III <=> Coproporphyrinogen III + 4 CO2 (R03197, EC 4.1.1.37). Catalysed by uroporphyrinogen decarboxylase: urod (113571969).
(6) Coproporphyrinogen III => Protoporphyrinogen IX. Coproporphyrinogen III + Oxygen <=> Protoporphyrinogen IX + 2 CO2 + 2 H2O (R03220, EC 1.3.3.3). Catalysed by coproporphyrinogen III oxidase: cpox (113587547).
(7) Protoporphyrinogen IX => Protoporphyrin. Protoporphyrinogen IX + 3 Oxygen <=> Protoporphyrin + 3 Hydrogen peroxide (R03222, EC 1.3.3.4). Catalysed by protoporphyrinogen/coproporphyrinogen III oxidase: ppox (113574453).
(8) Protoporphyrin => Heme. Protoporphyrin + Fe2+ <=> Heme + 2 H+ (R00310, EC 4.98.1.1). Catalysed by protoporphyrin/coproporphyrin ferrochelatase: fech (113586296).

Ubiquinone biosynthesis, eukaryotes, 4-hydroxybenzoate + polyprenyl-PP => ubiquinone (module M00128, complete in this genome):
(1) 4-Hydroxybenzoate + all-trans-Polyprenyl diphosphate => 4-Hydroxy-3-polyprenylbenzoate. all-trans-Polyprenyl diphosphate + 4-Hydroxybenzoate <=> 4-Hydroxy-3-polyprenylbenzoate + Diphosphate (R05000, EC 2.5.1.39). Catalysed by 4-hydroxybenzoate polyprenyltransferase: coq2 (113572938).
(2) 4-Hydroxy-3-polyprenylbenzoate => 3,4-Dihydroxy-5-polyprenylbenzoate. 4-Hydroxy-3-polyprenylbenzoate + 2 Reduced [2Fe-2S] ferredoxin + Oxygen + 2 H+ <=> 3,4-Dihydroxy-5-polyprenylbenzoate + 2 Oxidized [2Fe-2S] ferredoxin + H2O (R08770, EC 1.14.15.45). Catalysed by 4-hydroxy-3-polyprenylbenzoate 5-hydroxylase / 2-methoxy-6-polyprenylphenol 4-hydroxylase: coq6 (113587022).
(3) 3,4-Dihydroxy-5-polyprenylbenzoate => 3-Methoxy-4-hydroxy-5-polyprenylbenzoate. 3,4-Dihydroxy-5-polyprenylbenzoate + S-Adenosyl-L-methionine <=> 3-Methoxy-4-hydroxy-5-polyprenylbenzoate + S-Adenosyl-L-homocysteine (R08771, EC 2.1.1.114). Catalysed by polyprenyldihydroxybenzoate methyltransferase / 3-demethylubiquinol 3-O-methyltransferase: coq3 (113591150).
(4) 3-Methoxy-4-hydroxy-5-polyprenylbenzoate => 2-Polyprenyl-6-methoxyphenol. 3-Methoxy-4-hydroxy-5-polyprenylbenzoate <=> 2-Polyprenyl-6-methoxyphenol + CO2 (R08772, EC 4.1.1.130). Catalysed by 4-hydroxy-3-methoxy-5-polyprenylbenzoate decarboxylase: coq4 (113588079).
(5) 2-Polyprenyl-6-methoxyphenol => 2-Methoxy-6-all-trans-polyprenyl-1,4-benzoquinol. 2-Polyprenyl-6-methoxyphenol + 2 Reduced [2Fe-2S] ferredoxin + Oxygen + 2 H+ <=> 2-Methoxy-6-all-trans-polyprenyl-1,4-benzoquinol + 2 Oxidized [2Fe-2S] ferredoxin + H2O (R13426, EC 1.14.15.46). Catalysed by 4-hydroxy-3-polyprenylbenzoate 5-hydroxylase / 2-methoxy-6-polyprenylphenol 4-hydroxylase: coq6.
(6) 2-Methoxy-6-all-trans-polyprenyl-1,4-benzoquinol => 5-Methoxy-2-methyl-3-(all-trans-polyprenyl)benzene-1,4-diol. S-Adenosyl-L-methionine + 2-Methoxy-6-all-trans-polyprenyl-1,4-benzoquinol <=> S-Adenosyl-L-homocysteine + 5-Methoxy-2-methyl-3-(all-trans-polyprenyl)benzene-1,4-diol (R09737, EC 2.1.1.201). Catalysed by 2-methoxy-6-polyprenyl-1,4-benzoquinol methylase: coq5 (113583389).
(7) 5-Methoxy-2-methyl-3-(all-trans-polyprenyl)benzene-1,4-diol => 2-Polyprenyl-3-methyl-6-methoxy-1,4-benzoquinone. Reaction R13456. No gene is listed for this step.
(8) 2-Polyprenyl-3-methyl-6-methoxy-1,4-benzoquinone => 2-Polyprenyl-3-methyl-5-hydroxy-6-methoxy-1,4-benzoquinone. 2-Polyprenyl-3-methyl-6-methoxy-1,4-benzoquinone + NADH + Oxygen <=> 2-Polyprenyl-3-methyl-5-hydroxy-6-methoxy-1,4-benzoquinone + NAD+ + H2O (R13408, EC 1.14.13.253). Catalysed by 3-demethoxyubiquinone 3-hydroxylase (NADH): coq7 (113582755).
(9) 2-Polyprenyl-3-methyl-5-hydroxy-6-methoxy-1,4-benzoquinone => Ubiquinone. 2-Polyprenyl-3-methyl-5-hydroxy-6-methoxy-1,4-benzoquinone + S-Adenosyl-L-methionine <=> Ubiquinone + S-Adenosyl-L-homocysteine (R08781, EC 2.1.1.64). Catalysed by polyprenyldihydroxybenzoate methyltransferase / 3-demethylubiquinol 3-O-methyltransferase: coq3.

Adenine ribonucleotide biosynthesis, IMP => ADP,ATP (module M00049, complete in this genome):
(1) IMP => N6-(1,2-Dicarboxyethyl)-AMP. GTP + IMP + L-Aspartate <=> GDP + Orthophosphate + N6-(1,2-Dicarboxyethyl)-AMP (R01135, EC 6.3.4.4). Catalysed by adenylosuccinate synthase: adss1 (113571381), adss2 (113578369), adss2l (113590809).
(2) N6-(1,2-Dicarboxyethyl)-AMP => AMP. N6-(1,2-Dicarboxyethyl)-AMP <=> Fumarate + AMP (R01083, EC 4.3.2.2). Catalysed by adenylosuccinate lyase: adsl (113569929).
(3) AMP => ADP. ATP + AMP <=> 2 ADP (R00127, EC 2.7.4.3). Catalysed by adenylate kinase: ak5 (113570144), ak7a (113570203), ak2 (113571794), ak8 (113573043), ak5l (113573048), ak7b (113579773), ak1 (113587366), ak4 (113588049); adenylate kinase: ak6 (113583504); adenylate/nucleoside-diphosphate kinase: ak9 (113585127). Alternatively: Nucleoside triphosphate + AMP <=> NDP + ADP (R00333, EC 2.7.4.10). Catalysed by nucleoside-triphosphate--adenylate kinase: ak3 (113575686).
(4) ADP => ATP. ATP + NDP <=> ADP + Nucleoside triphosphate (R00331, EC 2.7.4.6). Catalysed by nucleoside-diphosphate kinase: nme6 (113572998), nme4 (113575200), nme7 (113579546), nme3 (113580224), 113581159; adenylate/nucleoside-diphosphate kinase: ak9.

Pyrimidine ribonucleotide biosynthesis, UMP => UDP/UTP,CDP/CTP (module M00052, complete in this genome):
(1) UMP <=> UDP. ATP + UMP <=> ADP + UDP (R00158, EC 2.7.4.14). Catalysed by UMP-CMP kinase: cmpk1 (113570140); UMP-CMP kinase 2, mitochondrial: cmpk2 (113579135).
(2) UDP <=> UTP. ATP + UDP <=> ADP + UTP (R00156, EC 2.7.4.6). Catalysed by nucleoside-diphosphate kinase: nme6, nme4, nme7, nme3, 113581159; adenylate/nucleoside-diphosphate kinase: ak9.
(3) UTP => CTP. ATP + UTP + Ammonia <=> ADP + Orthophosphate + CTP (R00571, EC 6.3.4.2). Catalysed by CTP synthase: ctps1b (113572225), ctps1a (113577245). Alternatively: ATP + UTP + L-Glutamine + H2O <=> ADP + Orthophosphate + CTP + L-Glutamate (R00573, EC 6.3.4.2). Catalysed by CTP synthase: ctps1b, ctps1a.
(4) CTP <=> CDP. ATP + CDP <=> ADP + CTP (R00570, EC 2.7.4.6). Catalysed by nucleoside-diphosphate kinase: nme6, nme4, nme7, nme3, 113581159; adenylate/nucleoside-diphosphate kinase: ak9.

C1-unit interconversion, eukaryotes (module M00141, complete in this genome):
(1) Tetrahydrofolate => 5,10-Methylenetetrahydrofolate. 5,10-Methylenetetrahydrofolate + Glycine + H2O <=> Tetrahydrofolate + L-Serine (R00945, EC 2.1.2.1). Catalysed by glycine hydroxymethyltransferase: shmt2 (113578000), shmt1 (113584955).
(2) 5,10-Methylenetetrahydrofolate <=> 5,10-Methenyltetrahydrofolate. 5,10-Methylenetetrahydrofolate + NADP+ <=> 5,10-Methenyltetrahydrofolate + NADPH (R01220, EC 1.5.1.5). Catalysed by methylenetetrahydrofolate dehydrogenase (NADP+) / methenyltetrahydrofolate cyclohydrolase / formyltetrahydrofolate synthetase: mthfd1a (113570496), mthfd1b (113579870). Alternatively: 5,10-Methylenetetrahydrofolate + NAD+ <=> 5,10-Methenyltetrahydrofolate + NADH (R01218, EC 1.5.1.15). Catalysed by methylenetetrahydrofolate dehydrogenase(NAD+) / 5,10-methenyltetrahydrofolate cyclohydrolase: mthfd2 (113581619).
(3) 5,10-Methenyltetrahydrofolate <=> 10-Formyltetrahydrofolate. 5,10-Methenyltetrahydrofolate + H2O <=> 10-Formyltetrahydrofolate + H+ (R01655, EC 3.5.4.9). Catalysed by methylenetetrahydrofolate dehydrogenase (NADP+) / methenyltetrahydrofolate cyclohydrolase / formyltetrahydrofolate synthetase: mthfd1a, mthfd1b; methylenetetrahydrofolate dehydrogenase(NAD+) / 5,10-methenyltetrahydrofolate cyclohydrolase: mthfd2.
(4) 10-Formyltetrahydrofolate => Tetrahydrofolate. Tetrahydrofolate + Formate + ATP <=> ADP + Orthophosphate + 10-Formyltetrahydrofolate (R00943, EC 6.3.4.3). Catalysed by methylenetetrahydrofolate dehydrogenase (NADP+) / methenyltetrahydrofolate cyclohydrolase / formyltetrahydrofolate synthetase: mthfd1a, mthfd1b; monofunctional C1-tetrahydrofolate synthase, mitochondrial: mthfd1l (113570409).

Coenzyme A biosynthesis, pantothenate => CoA (module M00120, complete in this genome):
(1) Pantothenate => D-4'-Phosphopantothenate. ATP + Pantothenate <=> ADP + D-4'-Phosphopantothenate (R03018, EC 2.7.1.33). Catalysed by type II pantothenate kinase: 113568963, pank1b (113579489), pank2 (113585785), pank1a (113590408).
(2) D-4'-Phosphopantothenate => (R)-4'-Phosphopantothenoyl-L-cysteine. ATP + D-4'-Phosphopantothenate + L-Cysteine <=> AMP + Diphosphate + (R)-4'-Phosphopantothenoyl-L-cysteine (R04230, EC 6.3.2.51). Catalysed by phosphopantothenate---cysteine ligase (ATP): ppcs (113589351).
(3) (R)-4'-Phosphopantothenoyl-L-cysteine => Pantetheine 4'-phosphate. (R)-4'-Phosphopantothenoyl-L-cysteine <=> Pantetheine 4'-phosphate + CO2 (R03269, EC 4.1.1.36). Catalysed by phosphopantothenoylcysteine decarboxylase: ppcdc (113588585).
(4) Pantetheine 4'-phosphate => Dephospho-CoA. ATP + Pantetheine 4'-phosphate <=> Diphosphate + Dephospho-CoA (R03035, EC 2.7.7.3). Catalysed by phosphopantetheine adenylyltransferase / dephospho-CoA kinase: coasy (113583783).
(5) Dephospho-CoA => CoA. ATP + Dephospho-CoA <=> ADP + CoA (R00130, EC 2.7.1.24). Catalysed by dephospho-CoA kinase: dcakd (113568047); phosphopantetheine adenylyltransferase / dephospho-CoA kinase: coasy.

Lipoic acid biosynthesis, animals and bacteria, octanoyl-ACP => dihydrolipoyl-H => dihydrolipoyl-E2 (module M00883, complete in this genome):
(1) Octanoyl-[acp] => [Glycine cleavage system H]-N6-octanoyl-L-lysine. Octanoyl-[acp] + Glycine cleavage system H <=> [Glycine cleavage system H]-N6-octanoyl-L-lysine + Acyl-carrier protein (R12428, EC 2.3.1.181). Catalysed by lipoyl(octanoyl) transferase 2: lipt2 (113574722).
(2) [Glycine cleavage system H]-N6-octanoyl-L-lysine => Dihydrolipoylprotein. [Glycine cleavage system H]-N6-octanoyl-L-lysine + [Fe-S] cluster scaffold protein carrying a [4Fe-4S]2+ cluster + 2 S-Adenosyl-L-methionine + 2 Reduced [2Fe-2S] ferredoxin + 8 H+ <=> Dihydrolipoylprotein + [Fe-S] cluster scaffold protein + 2 Hydrogen sulfide + 4 Fe2+ + 2 L-Methionine + 2 5'-Deoxyadenosine + 2 Oxidized [2Fe-2S] ferredoxin (R12424, EC 2.8.1.8). Catalysed by lipoyl synthase: lias (113579969).
(3) Dihydrolipoylprotein => Enzyme N6-(dihydrolipoyl)lysine. Dihydrolipoylprotein + Lipoyl-carrier protein E2 <=> Glycine cleavage system H + Enzyme N6-(dihydrolipoyl)lysine (R12432, EC 2.3.1.204). Catalysed by lipoyltransferase 1: lipt1 (113580348).

Glutathione biosynthesis, glutamate => glutathione (module M00118, complete in this genome):
(1) L-Glutamate => gamma-L-Glutamyl-L-cysteine. ATP + L-Glutamate + L-Cysteine <=> ADP + Orthophosphate + gamma-L-Glutamyl-L-cysteine (R00894, EC 6.3.2.2). Catalysed by glutamate---cysteine ligase catalytic subunit: gclc (113588572); glutamate---cysteine ligase regulatory subunit: gclm (113572042).
(2) gamma-L-Glutamyl-L-cysteine => Glutathione. ATP + gamma-L-Glutamyl-L-cysteine + Glycine <=> ADP + Orthophosphate + Glutathione (R00497, EC 6.3.2.3). Catalysed by glutathione synthase: gss (113576371).

NAD biosynthesis, tryptophan => quinolinate => NAD (module M00912, partly present):
(1) L-Tryptophan => L-Formylkynurenine. L-Tryptophan + Oxygen <=> L-Formylkynurenine (R00678, EC 1.13.11.11, 1.13.11.52). Catalysed by tryptophan 2,3-dioxygenase: tdo2a (113579941); indoleamine 2,3-dioxygenase: ido1 (113578171).
(2) L-Formylkynurenine => L-Kynurenine. L-Formylkynurenine + H2O <=> Formate + L-Kynurenine (R01959, EC 3.5.1.9). Catalysed by arylformamidase: afmid (113589694).
(3) L-Kynurenine => 3-Hydroxy-L-kynurenine. L-Kynurenine + Oxygen + NADPH + H+ <=> 3-Hydroxy-L-kynurenine + NADP+ + H2O (R01960, EC 1.14.13.9). Catalysed by kynurenine 3-monooxygenase: kmo (113579909).
(4) 3-Hydroxy-L-kynurenine => 3-Hydroxyanthranilate. 3-Hydroxy-L-kynurenine + H2O <=> 3-Hydroxyanthranilate + L-Alanine (R02668, EC 3.7.1.3). Catalysed by kynureninase: kynu (113580331).
(5) 3-Hydroxyanthranilate => 2-Amino-3-carboxymuconate semialdehyde. 3-Hydroxyanthranilate + Oxygen <=> 2-Amino-3-carboxymuconate semialdehyde (R02665, EC 1.13.11.6). Catalysed by 3-hydroxyanthranilate 3,4-dioxygenase: haao (113572759).
(6) 2-Amino-3-carboxymuconate semialdehyde => Quinolinate. Quinolinate + H2O <=> 2-Amino-3-carboxymuconate semialdehyde (R04293). Non-enzymatic.
(7) Quinolinate => Nicotinate D-ribonucleotide. Reaction R03348. No gene is listed for this step.
(8) Nicotinate D-ribonucleotide => Deamino-NAD+. ATP + Nicotinate D-ribonucleotide <=> Diphosphate + Deamino-NAD+ (R03005, EC 2.7.7.1, 2.7.7.18). Catalysed by nicotinamide mononucleotide adenylyltransferase: nmnat2 (113578233), nmnat1 (113581275).
(9) Deamino-NAD+ => NAD+. ATP + Deamino-NAD+ + L-Glutamine + H2O <=> AMP + Diphosphate + NAD+ + L-Glutamate (R00257, EC 6.3.5.1). Catalysed by NAD+ synthase (glutamine-hydrolysing): nadsyn1 (113579216).

Ascorbate biosynthesis, animals, glucose-1P => ascorbate (module M00129, partly present):
(1) D-Glucose 1-phosphate => UDP-glucose. UTP + D-Glucose 1-phosphate <=> Diphosphate + UDP-glucose (R00289, EC 2.7.7.9). Catalysed by UTP--glucose-1-phosphate uridylyltransferase: ugp2a (113579659), ugp2b (113582179).
(2) UDP-glucose => UDP-glucuronate. UDP-glucose + H2O + 2 NAD+ <=> UDP-glucuronate + 2 NADH + 2 H+ (R00286, EC 1.1.1.22). Catalysed by UDPglucose 6-dehydrogenase: ugdh (113579955).
(3) UDP-glucuronate => beta-D-Glucuronoside. UDP-glucuronate + ROH <=> UDP + beta-D-Glucuronoside (R01383, EC 2.4.1.17). Catalysed by glucuronosyltransferase: 113567898, 113567900, 113567901, ugt5d1 (113571788), 113574927, 113577697, 113582569, 113582818, 113582819, 113582824, ugt2a3 (113582825), 113585039.
(4) beta-D-Glucuronoside => D-Glucuronate. H2O + beta-D-Glucuronoside <=> D-Glucuronate + Alcohol (R01478, EC 3.2.1.31). Catalysed by beta-glucuronidase: gusb (113577548).
(5) D-Glucuronate => L-Gulonate. L-Gulonate + NADP+ <=> D-Glucuronate + NADPH + H+ (R01481, EC 1.1.1.2). Catalysed by alcohol dehydrogenase (NADP+): akr1a1b (113586153).
(6) L-Gulonate => L-Gulono-1,4-lactone. L-Gulono-1,4-lactone + H2O <=> L-Gulonate (R02933, EC 3.1.1.17). Catalysed by gluconolactonase: rgn (113584068), 113584069.
(7) L-Gulono-1,4-lactone => Ascorbate. Reaction R03184 then R00647 or R10053. No gene is listed for this step.

De novo pyrimidine biosynthesis, glutamine (+ PRPP) => UMP (module M00051, partly present):
(1) L-Glutamine => Carbamoyl phosphate. 2 ATP + L-Glutamine + HCO3- + H2O <=> 2 ADP + Orthophosphate + L-Glutamate + Carbamoyl phosphate (R00575, EC 6.3.5.5). Catalysed by carbamoyl-phosphate synthase / aspartate carbamoyltransferase / dihydroorotase: cad (113571203).
(2) Carbamoyl phosphate => N-Carbamoyl-L-aspartate. Carbamoyl phosphate + L-Aspartate <=> Orthophosphate + N-Carbamoyl-L-aspartate (R01397, EC 2.1.3.2). Catalysed by carbamoyl-phosphate synthase / aspartate carbamoyltransferase / dihydroorotase: cad.
(3) N-Carbamoyl-L-aspartate => (S)-Dihydroorotate. (S)-Dihydroorotate + H2O <=> N-Carbamoyl-L-aspartate (R01993, EC 3.5.2.3). Catalysed by carbamoyl-phosphate synthase / aspartate carbamoyltransferase / dihydroorotase: cad.
(4) (S)-Dihydroorotate => Orotate. (S)-Dihydroorotate + Quinone <=> Orotate + Hydroquinone (R01868, EC 1.3.5.2). Catalysed by dihydroorotate dehydrogenase: dhodh (113578971).
(5) Orotate + 5-Phospho-alpha-D-ribose 1-diphosphate => Orotidine 5'-phosphate. Orotidine 5'-phosphate + Diphosphate <=> Orotate + 5-Phospho-alpha-D-ribose 1-diphosphate (R01870, EC 2.4.2.10). Catalysed by uridine monophosphate synthetase: 113591169, 113591170.
(6) Orotidine 5'-phosphate => UMP. Orotidine 5'-phosphate <=> UMP + CO2 (R00965, EC 4.1.1.23). Catalysed by uridine monophosphate synthetase: 113591169, 113591170.

Heme biosynthesis, bacteria, glutamyl-tRNA => coproporphyrin III => heme (module M00926, partly present):
(1) L-Glutamyl-tRNA(Glu) => (S)-4-Amino-5-oxopentanoate. Reaction R04109. No gene is listed for this step.
(2) (S)-4-Amino-5-oxopentanoate => 5-Aminolevulinate. Reaction R02272. No gene is listed for this step.
(3) 5-Aminolevulinate => Porphobilinogen. Reaction R00036 (alad), as in step 2 of module M00868.
(4) Porphobilinogen => Hydroxymethylbilane. Reaction R00084 (hmbsa, 113573383), as in step 3 of module M00868.
(5) Hydroxymethylbilane => Uroporphyrinogen III. Reaction R03165 (uros), as in step 4 of module M00868.
(6) Uroporphyrinogen III => Coproporphyrinogen III. Reaction R03197 (urod), as in step 5 of module M00868.
(7) Coproporphyrinogen III => Coproporphyrin III. Coproporphyrinogen III + 3 Oxygen <=> Coproporphyrin III + 3 Hydrogen peroxide (R04178, EC 1.3.3.15). Catalysed by protoporphyrinogen/coproporphyrinogen III oxidase: ppox.
(8) Coproporphyrin III => Fe-coproporphyrin III. Fe-coproporphyrin III + 2 H+ <=> Coproporphyrin III + Fe2+ (R11329, EC 4.99.1.9). Catalysed by protoporphyrin/coproporphyrin ferrochelatase: fech.
(9) Fe-coproporphyrin III => Heme. Reaction R11522. No gene is listed for this step.

NAD biosynthesis, aspartate => quinolinate => NAD (module M00115, partly present):
(1) L-Aspartate => Iminoaspartate. L-Aspartate + NAD+ <=> Iminoaspartate + NADH + H+ (R07410, EC 1.4.1.21). Catalysed by aspartate dehydrogenase: aspdh (113589868). Alternatively: L-Aspartate + NADP+ <=> Iminoaspartate + NADPH + H+ (R07407, EC 1.4.1.21). Catalysed by aspartate dehydrogenase: aspdh.
(2) Iminoaspartate => Quinolinate. Reaction R04292. No gene is listed for this step.
(3) Quinolinate => Nicotinate D-ribonucleotide. Reaction R03348. No gene is listed for this step.
(4) Nicotinate D-ribonucleotide => Deamino-NAD+. Reaction R03005 (nmnat2, nmnat1), as in step 8 of module M00912.
(5) Deamino-NAD+ => NAD+. Reaction R00257 (nadsyn1), as in step 9 of module M00912.

Lipoic acid biosynthesis, plants and bacteria, octanoyl-ACP => dihydrolipoyl-E2/H (module M00881, partly present):
(1) Octanoyl-[acp] => [Lipoyl-carrier protein E2]-N6-octanoyl-L-lysine. Octanoyl-[acp] + Lipoyl-carrier protein E2 <=> [Lipoyl-carrier protein E2]-N6-octanoyl-L-lysine + Acyl-carrier protein (R12427, EC 2.3.1.181). Catalysed by lipoyltransferase 1: lipt1.
(2) [Lipoyl-carrier protein E2]-N6-octanoyl-L-lysine => Enzyme N6-(dihydrolipoyl)lysine. [Lipoyl-carrier protein E2]-N6-octanoyl-L-lysine + [Fe-S] cluster scaffold protein carrying a [4Fe-4S]2+ cluster + 2 S-Adenosyl-L-methionine + 2 Reduced [2Fe-2S] ferredoxin + 8 H+ <=> Enzyme N6-(dihydrolipoyl)lysine + [Fe-S] cluster scaffold protein + 2 Hydrogen sulfide + 4 Fe2+ + 2 L-Methionine + 2 5'-Deoxyadenosine + 2 Oxidized [2Fe-2S] ferredoxin (R12423, EC 2.8.1.8). Catalysed by lipoyl synthase: lias.
(3) From the substrate of step 1: Octanoyl-[acp] => [Glycine cleavage system H]-N6-octanoyl-L-lysine. Reaction R12428 (lipt2), as in step 1 of module M00883.
(4) [Glycine cleavage system H]-N6-octanoyl-L-lysine => Dihydrolipoylprotein. Reaction R12424 (lias), as in step 2 of module M00883.

Molybdenum cofactor biosynthesis, GTP => molybdenum cofactor (module M00880, partly present):
(1) GTP => (8S)-3',8-Cyclo-7,8-dihydroguanosine 5'-triphosphate. Reaction R09394. No gene is listed for this step.
(2) (8S)-3',8-Cyclo-7,8-dihydroguanosine 5'-triphosphate => Precursor Z. Reaction R11372. No gene is listed for this step.
(3) Precursor Z => Molybdopterin. Precursor Z + 2 Thiocarboxy-[sulfur-carrier protein] <=> Molybdopterin + 2 Sulfur-carrier protein (R09395, EC 2.8.1.12). Catalysed by molybdopterin synthase catalytic subunit: 113576233.
(4) Molybdopterin => Adenylated molybdopterin. ATP + Molybdopterin <=> Diphosphate + Adenylated molybdopterin (R09726, EC 2.7.7.75). Catalysed by gephyrin: gphna (113579861), gphnb (113580794).
(5) Adenylated molybdopterin => Molybdoenzyme molybdenum cofactor. Adenylated molybdopterin + Molybdate <=> Molybdoenzyme molybdenum cofactor + AMP + H2O (R09735, EC 2.10.1.1). Catalysed by gephyrin: gphna, gphnb.

Further reactions:
  L-Glutamate => L-Glutamyl-tRNA(Glu). tRNA(Glu) + L-Glutamate + ATP <=> L-Glutamyl-tRNA(Glu) + Diphosphate + AMP (R05578, EC 6.1.1.17). Catalysed by glutamyl-tRNA synthetase: ears2 (113585193); bifunctional glutamyl/prolyl-tRNA synthetase: eprs1 (113574124).
  Malonyl-[acp] methyl ester => 3-Ketoglutaryl-[acp] methyl ester. Malonyl-[acp] methyl ester + Malonyl-[acyl-carrier protein] <=> 3-Ketoglutaryl-[acp] methyl ester + CO2 + Acyl-carrier protein (R10115, EC 2.3.1.179). Catalysed by 3-oxoacyl-[acyl-carrier-protein] synthase II: oxsm (113572061).
  Glutaryl-[acp] methyl ester => 3-Ketopimeloyl-[acp] methyl ester. Glutaryl-[acp] methyl ester + Malonyl-[acyl-carrier protein] <=> 3-Ketopimeloyl-[acp] methyl ester + CO2 + Acyl-carrier protein (R10119, EC 2.3.1.179). Catalysed by 3-oxoacyl-[acyl-carrier-protein] synthase II: oxsm.
  Riboflavin => FMN. ATP + Riboflavin <=> ADP + FMN (R00549, EC 2.7.1.26). Catalysed by riboflavin kinase: rfk (113567653).
  FMN => FAD. ATP + FMN <=> Diphosphate + FAD (R00161, EC 2.7.7.2). Catalysed by FAD synthetase: flad1 (113590620).
  5-Methoxy-2-methyl-3-(all-trans-polyprenyl)benzene-1,4-diol => 3-Demethylubiquinol. 5-Methoxy-2-methyl-3-(all-trans-polyprenyl)benzene-1,4-diol + Reduced acceptor + Oxygen <=> 3-Demethylubiquinol + Acceptor + H2O (R12067, EC 1.14.99.60). Catalysed by 3-demethoxyubiquinol 3-hydroxylase: coq7.
  Cob(II)yrinate a,c diamide => Adenosyl cobyrinate a,c diamide. 2 ATP + 2 Cob(II)yrinate a,c diamide + [Reduced NADPH---hemoprotein reductase] <=> 2 Triphosphate + 2 Adenosyl cobyrinate a,c diamide + [Oxidized NADPH---hemoprotein reductase] (R12184, EC 2.5.1.17). Catalysed by cob(I)alamin adenosyltransferase: mmab (113579470).
  D-Fructose 6-phosphate => D-Mannose 6-phosphate. D-Mannose 6-phosphate <=> D-Fructose 6-phosphate (R00772, EC 5.3.1.8). Catalysed by mannose-6-phosphate isomerase: mpi (113583578).
  D-Mannose 6-phosphate <=> D-Mannose 1-phosphate (R01818, EC 5.4.2.8). Catalysed by phosphomannomutase: pmm2 (113574958), pmm1 (113584856).
  D-Mannose 1-phosphate => GDP-mannose. GTP + D-Mannose 1-phosphate <=> Diphosphate + GDP-mannose (R00885, EC 2.7.7.13). Catalysed by mannose-1-phosphate guanylyltransferase: gmppb (113572399), gmppab (113574043), gmppaa (113585176).
  Dihydropteroate => Dihydrofolate. ATP + Dihydropteroate + L-Glutamate <=> ADP + Orthophosphate + Dihydrofolate (R02237, EC 6.3.2.17). Catalysed by folylpolyglutamate synthase: fpgs (113591313).
  Dihydrofolate <=> Tetrahydrofolate. Tetrahydrofolate + NAD+ <=> Dihydrofolate + NADH + H+ (R00936, EC 1.5.1.3). Catalysed by dihydrofolate reductase: dhfr (113583519), zgc:153031 (113592088).
  Dihydrofolate <=> Tetrahydrofolate. Tetrahydrofolate + NADP+ <=> Dihydrofolate + NADPH + H+ (R00939, EC 1.5.1.3). Catalysed by dihydrofolate reductase: dhfr, zgc:153031.
  2-Oxo-3-hydroxy-4-phosphobutanoate <=> O-Phospho-4-hydroxy-L-threonine. O-Phospho-4-hydroxy-L-threonine + 2-Oxoglutarate <=> 2-Oxo-3-hydroxy-4-phosphobutanoate + L-Glutamate (R05085, EC 2.6.1.52). Catalysed by phosphoserine aminotransferase: psat1 (113576936).
  Pyridoxine phosphate => Pyridoxal phosphate. Pyridoxine phosphate + Oxygen <=> Hydrogen peroxide + Pyridoxal phosphate (R00278, EC 1.4.3.5). Catalysed by pyridoxamine 5'-phosphate oxidase: pnpo (113583989).
  Thiamin monophosphate => Thiamine. Thiamin monophosphate + H2O <=> Thiamine + Orthophosphate (R02135, EC 3.1.3.1). Catalysed by alkaline phosphatase: alpi.1 (113585738), alpi.2 (113585746), alpl (113586394).
  Thiamine => Thiamin diphosphate. ATP + Thiamine <=> AMP + Thiamin diphosphate (R00619, EC 2.7.6.2). Catalysed by thiamine pyrophosphokinase: tpk1 (113589251).
  L-Valine <=> 3-Methyl-2-oxobutanoic acid. L-Valine + 2-Oxoglutarate <=> 3-Methyl-2-oxobutanoic acid + L-Glutamate (R01214, EC 2.6.1.42). Catalysed by branched-chain amino acid aminotransferase: bcat1 (113584593), bcat2 (113587147).
  3-Aminopropanal => beta-Alanine. 3-Aminopropanal + NAD+ + H2O <=> beta-Alanine + NADH + H+ (R00904, EC 1.2.1.3). Catalysed by aldehyde dehydrogenase (NAD+): 113569715, aldh3a2a (113569716), aldh16a1 (113580269), aldh3a2b (113583152), aldh2 (113589456).
  7,8-Dihydroneopterin 3'-triphosphate => 7,8-Dihydroneopterin. 7,8-Dihydroneopterin 3'-triphosphate + 3 H2O <=> 7,8-Dihydroneopterin + 3 Orthophosphate (R04620, EC 3.1.3.1). Catalysed by alkaline phosphatase: alpi.1, alpi.2, alpl.
  Phylloquinol => Vitamin K1 epoxide. Gla protein + Vitamin K1 epoxide + H2O <=> Gla protein precursor + Phylloquinol + CO2 + Oxygen (R05144, EC 4.1.1.90). Catalysed by vitamin K-dependent gamma-carboxylase: ggcx (113575128).
  Vitamin K1 epoxide => Phylloquinone. Phylloquinone + Oxidized dithiothreitol + H2O <=> Vitamin K1 epoxide + Dithiothreitol (R03511, EC 1.17.4.4). Catalysed by vitamin-K-epoxide reductase (warfarin-sensitive): vkorc1l1 (113577552), vkorc1 (113591952).
  Heme => Heme O. Heme + H2O + trans,trans-Farnesyl diphosphate <=> Heme O + Diphosphate (R07411, EC 2.5.1.141). Catalysed by heme o synthase: 113568188.
  Heme O => Heme A. Heme O + H2O + 2 Acceptor <=> Heme A + 2 Reduced acceptor (R07412, EC 1.17.99.9). Catalysed by heme a synthase: cox15 (113590660).
  GTP => 7,8-Dihydroneopterin 3'-triphosphate. GTP + H2O <=> 7,8-Dihydroneopterin 3'-triphosphate + Formate (R00424, EC 3.5.4.16). Catalysed by GTP cyclohydrolase IA: gch1 (113571132), gch2 (113572825).
  7,8-Dihydroneopterin 3'-triphosphate => 6-Pyruvoyltetrahydropterin. 7,8-Dihydroneopterin 3'-triphosphate <=> 6-Pyruvoyltetrahydropterin + Triphosphate (R04286, EC 4.2.3.12). Catalysed by 6-pyruvoyltetrahydropterin/6-carboxytetrahydropterin synthase: 113570929, pts (113570942).
  6-Pyruvoyltetrahydropterin => Tetrahydrobiopterin. Tetrahydrobiopterin + 2 NADP+ <=> 6-Pyruvoyltetrahydropterin + 2 NADPH + 2 H+ (R08208, EC 1.1.1.153). Catalysed by sepiapterin reductase: spra (113583940).
  Menaquinol => 2,3-Epoxymenaquinone. 2,3-Epoxymenaquinone + Gla protein + H2O <=> Menaquinol + Gla protein precursor + CO2 + Oxygen (R09991, EC 4.1.1.90). Catalysed by vitamin K-dependent gamma-carboxylase: ggcx.
  2,3-Epoxymenaquinone => Menaquinone. 2,3-Epoxymenaquinone + Dithiothreitol <=> Menaquinone + Oxidized dithiothreitol + H2O (R09992, EC 1.17.4.4). Catalysed by vitamin-K-epoxide reductase (warfarin-sensitive): vkorc1l1, vkorc1.
  NAD+ => NADP+. ATP + NAD+ <=> ADP + NADP+ (R00104, EC 2.7.1.23). Catalysed by NAD+ kinase: nadk2 (113574164), nadka (113580440), nadkb (113584139).
  Dihydrofolate <=> Folate. Dihydrofolate + NAD+ <=> Folate + NADH + H+ (R02235, EC 1.5.1.3). Catalysed by dihydrofolate reductase: dhfr, zgc:153031.
  Folate => Tetrahydrofolate. Tetrahydrofolate + 2 NAD+ <=> Folate + 2 NADH + 2 H+ (R00937, EC 1.5.1.3). Catalysed by dihydrofolate reductase: dhfr, zgc:153031.
  Tetrahydrofolate <=> THF-L-glutamate. ATP + Tetrahydrofolate + L-Glutamate <=> ADP + Orthophosphate + THF-L-glutamate (R00942, EC 6.3.2.17). Catalysed by folylpolyglutamate synthase: fpgs.
  Folate => Tetrahydrofolate. Tetrahydrofolate + 2 NADP+ <=> Folate + 2 NADPH + 2 H+ (R00940, EC 1.5.1.3). Catalysed by dihydrofolate reductase: dhfr, zgc:153031.
  Dihydrofolate <=> Folate. Dihydrofolate + NADP+ <=> Folate + NADPH + H+ (R02236, EC 1.5.1.3). Catalysed by dihydrofolate reductase: dhfr, zgc:153031.
  Enzyme N6-(dihydrolipoyl)lysine <=> Enzyme N6-(lipoyl)lysine. Enzyme N6-(dihydrolipoyl)lysine + NAD+ <=> Enzyme N6-(lipoyl)lysine + NADH + H+ (R07618, EC 1.8.1.4). Catalysed by dihydrolipoyl dehydrogenase: dld (113584051).
  beta-Carotene => Retinal. beta-Carotene + Oxygen <=> 2 Retinal (R00032, EC 1.13.11.63). Catalysed by beta-carotene 15,15'-dioxygenase: bco1 (113577944), bco1l (113577951).
  Pyridoxal <=> Pyridoxal phosphate. Pyridoxal phosphate + H2O <=> Pyridoxal + Orthophosphate (R00173, EC 3.1.3.74). Catalysed by pyridoxal phosphatase: pdxp (113583766); pyridoxal phosphate phosphatase PHOSPHO2: phospho2 (113570300).
  Pyridoxal <=> Pyridoxal phosphate. ATP + Pyridoxal <=> ADP + Pyridoxal phosphate (R00174, EC 2.7.1.35). Catalysed by pyridoxine kinase: pdxkb (113577507), pdxka (113590624).
  L-Methionine => S-Adenosyl-L-methionine. Orthophosphate + Diphosphate + S-Adenosyl-L-methionine <=> ATP + L-Methionine + H2O (R00177, EC 2.5.1.6). Catalysed by S-adenosylmethionine synthetase: mat2b (113571313), mat2al (113577602), mat2ab (113581608), mat2aa (113582994), mat1a (113585799).
  Nicotinate => Nicotinate D-ribonucleotide. Nicotinate D-ribonucleotide + Diphosphate + ADP + Orthophosphate <=> Nicotinate + 5-Phospho-alpha-D-ribose 1-diphosphate + ATP + H2O + H+ (R01724, EC 6.3.4.21). Catalysed by nicotinate phosphoribosyltransferase: naprt (113571144).
  Cob(I)alamin => Cobamide coenzyme. ATP + Cob(I)alamin <=> Triphosphate + Cobamide coenzyme (R01492, EC 2.5.1.17). Catalysed by cob(I)alamin adenosyltransferase: mmab.
  Pyridoxine <=> Pyridoxine phosphate. ATP + Pyridoxine <=> ADP + Pyridoxine phosphate (R01909, EC 2.7.1.35). Catalysed by pyridoxine kinase: pdxkb, pdxka.
  Pyridoxine <=> Pyridoxine phosphate. Pyridoxine + Orthophosphate <=> Pyridoxine phosphate + H2O (R01911, EC 3.1.3.74). Catalysed by pyridoxal phosphatase: pdxp; pyridoxal phosphate phosphatase PHOSPHO2: phospho2.
  Retinol <=> Retinal. Retinol + NAD+ <=> Retinal + NADH + H+ (R02124, EC 1.1.1.105). Catalysed by all-trans-retinol dehydrogenase (NAD+): sdr16c5b (113579307), sdr16c5a (113590025).
  3-(4-Hydroxyphenyl)pyruvate => Homogentisate. 3-(4-Hydroxyphenyl)pyruvate + Oxygen <=> Homogentisate + CO2 (R02521, EC 1.13.11.27). Catalysed by 4-hydroxyphenylpyruvate dioxygenase: hpda (113577579), hpdb (113588671).
  L-Cysteine => [Enzyme]-S-sulfanylcysteine. [Enzyme]-cysteine + L-Cysteine <=> [Enzyme]-S-sulfanylcysteine + L-Alanine (R07460, EC 2.8.1.7). Catalysed by cysteine desulfurase: nfs1 (113578915).
  Retinol <=> Retinal. Retinol + NADP+ <=> Retinal + NADPH + H+ (R08379, EC 1.1.1.300). Catalysed by short-chain dehydrogenase/reductase 3: dhrs3a (113570049), dhrs3b (113586063); retinol dehydrogenase 12: 113569731, si:ch211-107o10.3 (113569822), rdh12 (113576255), 113581201, crdh (113587467); retinol dehydrogenase 13: rdh13 (113586576).
  7,8-Dihydrobiopterin => Tetrahydrobiopterin. Tetrahydrobiopterin + NADP+ <=> 7,8-Dihydrobiopterin + NADPH + H+ (R11765, EC 1.5.1.3). Catalysed by dihydrofolate reductase: dhfr, zgc:153031.
  THF-polyglutamate <=> THF-polyglutamate. ATP + THF-polyglutamate(n) + L-Glutamate <=> ADP + Orthophosphate + THF-polyglutamate(n+1) (R04241, EC 6.3.2.17). Catalysed by folylpolyglutamate synthase: fpgs.
  THF-polyglutamate => Tetrahydrofolate. THF-polyglutamate + (n-1) H2O <=> Tetrahydrofolate + (n-1) L-Glutamate (R04242, EC 3.4.19.9). Catalysed by gamma-glutamyl hydrolase: ggh (113579324), zgc:171566 (113583714), gghl (113590246).

Modules complete in this genome:
  Ubiquinone biosynthesis, eukaryotes, 4-hydroxybenzoate + polyprenyl-PP => ubiquinone (M00128)
  Adenine ribonucleotide biosynthesis, IMP => ADP,ATP (M00049)
  Pyrimidine ribonucleotide biosynthesis, UMP => UDP/UTP,CDP/CTP (M00052)
  C1-unit interconversion, eukaryotes (M00141)
  Glutathione biosynthesis, glutamate => glutathione (M00118)
  Coenzyme A biosynthesis, pantothenate => CoA (M00120)
  Heme biosynthesis, animals and fungi, glycine => heme (M00868)
  Tetrahydrobiopterin biosynthesis, GTP => BH4 (M00842)
  Lipoic acid biosynthesis, eukaryotes, octanoyl-ACP => dihydrolipoyl-H (M00882)
  Lipoic acid biosynthesis, animals and bacteria, octanoyl-ACP => dihydrolipoyl-H => dihydrolipoyl-E2 (M00883)
